Riboflavin metabolism in Peptoniphilus sp. oral taxon 375
Subsystem of 712430.0 (lanl/friendlyNets), a genome-scale metabolic model of Peptoniphilus sp. oral taxon 375. It holds 9 reactions and 5 genes.
The model file names no subsystems; reactions are grouped by the subsystem or pathway that their identifiers have in BiGG, VMH, KEGG or MetaCyc, so a group may be only a fragment of its pathway.

1. D-ribulose 5-phosphate formate-lyase (L-3,4-dihydroxybutan-2-one 4-phosphate-forming) (rxn05040_c0), EC 4.1.99.12
   D-Ribulose5-phosphate → Formate + 3-4-dihydroxy-2-butanone4-phosphate + H+  (cytosol)
   Genes: MBS4872049.1

2. 5-amino-6-(D-ribitylamino)uracil butanedionetransferase (rxn03080_c0), EC 2.5.1.78
   4--1-D-Ribitylamino-5-aminouracil + 3-4-dihydroxy-2-butanone4-phosphate → 6-7-Dimethyl-8--1-D-ribityllumazine + 2 H2O + Phosphate + H+  (cytosol)
   Genes: MBS4872048.1

3. 6,7-Dimethyl-8-(1-D-ribityl)lumazine:6,7-dimethyl-8-(1-D-ribityl)lumazine 2,3-butanediyltransferase (rxn00048_c0), EC 2.5.1.9
   H+ + 2 6-7-Dimethyl-8--1-D-ribityllumazine → Riboflavin + 4--1-D-Ribitylamino-5-aminouracil  (cytosol)
   Genes: MBS4872050.1

4. ATP:riboflavin 5'-phosphotransferase (rxn00392_c0), EC 2.7.1.26
   Riboflavin + ATP → FMN + ADP + H+  (cytosol)
   Genes: MBS4871318.1

5. ATP:FMN adenylyltransferase (rxn00122_c0), EC 2.7.7.2
   ATP + FMN → FAD + PPi  (cytosol)
   Genes: MBS4871318.1

6. GTP 7,8-8,9-dihydrolase (diphosphate-forming) (rxn00300_c0), EC 3.5.4.25
   GTP + 3 H2O → 2,5-Diamino-6-(5'-phosphoribosylamino)-4-pyrimidineone + PPi + Formate + 3 H+  (cytosol)
   Genes: MBS4872049.1

7. 2,5-Diamino-6-hydroxy-4-(5-phosphoribosylamino)-pyrimidine 2-aminohydrolase (rxn02475_c0), EC 3.5.4.26
   H2O + H+ + 2,5-Diamino-6-(5'-phosphoribosylamino)-4-pyrimidineone → 5-Amino-6--5-phosphoribosylaminouracil + NH3  (cytosol)
   Genes: MBS4872051.1

8. 5-amino-6-(5-phosphoribitylamino)uracil:NADP+ 1'-oxidoreductase (rxn02474_c0), EC 1.1.1.193
   5-Amino-6--5-phosphoribitylaminouracil + NADP ⇌ NADPH + H+ + 5-Amino-6--5-phosphoribosylaminouracil  (cytosol)
   Genes: MBS4872051.1

9. 2,5-diamino-6-ribitylamino-4(3H)-pyrimidinone 5'-phosphate deaminase (rxn10506_c0), EC 3.5.4.-
   2,5-diamino-6-ribitylamino-4(3H)-pyrimidinone 5'-phosphate + H2O + H+ → NH3 + 5-Amino-6--5-phosphoribitylaminouracil  (cytosol)
   Genes: MBS4872051.1